Pathway: Amino sugar and nucleotide sugar metabolism - Cyanobacterium sp. IPPAS B-1200
KEGG pathway cyr00520
Organism: Cyanobacterium sp. IPPAS B-1200 (Prokaryotes > Bacteria > Cyanobacteriota > Cyanobacterium)
Genes are placed on KEGG's reference pathway by orthology. The organism may not use every step.
Only part of this genome's gene assignments is listed here.
Class: Metabolism > Glycan biosynthesis and metabolism

UDP-MurNAc biosynthesis, Fru-6P => UDP-MurNAc (module M00995, complete in this genome)
Step 1: D-Fructose 6-phosphate => D-Glucosamine 6-phosphate. L-Glutamine + D-Fructose 6-phosphate <=> L-Glutamate + D-Glucosamine 6-phosphate (R00768, EC 2.6.1.16). Catalysed by glutamine---fructose-6-phosphate transaminase (isomerizing): glmS (A5482_008460).
Step 2: D-Glucosamine 6-phosphate <=> alpha-D-Glucosamine 1-phosphate. alpha-D-Glucosamine 1-phosphate <=> D-Glucosamine 6-phosphate (R02060, EC 5.4.2.10). Catalysed by phosphoglucosamine mutase: glmM (A5482_000150).
Step 3: alpha-D-Glucosamine 1-phosphate => N-Acetyl-alpha-D-glucosamine 1-phosphate. Acetyl-CoA + alpha-D-Glucosamine 1-phosphate <=> CoA + N-Acetyl-alpha-D-glucosamine 1-phosphate (R05332, EC 2.3.1.157). Catalysed by bifunctional UDP-N-acetylglucosamine pyrophosphorylase / glucosamine-1-phosphate N-acetyltransferase: glmU (A5482_009435).
Step 4: N-Acetyl-alpha-D-glucosamine 1-phosphate => UDP-N-acetyl-alpha-D-glucosamine. UTP + N-Acetyl-alpha-D-glucosamine 1-phosphate <=> Diphosphate + UDP-N-acetyl-alpha-D-glucosamine (R00416, EC 2.7.7.23). Catalysed by bifunctional UDP-N-acetylglucosamine pyrophosphorylase / glucosamine-1-phosphate N-acetyltransferase: glmU.
Step 5: UDP-N-acetyl-alpha-D-glucosamine => UDP-N-acetyl-3-(1-carboxyvinyl)-D-glucosamine. Phosphoenolpyruvate + UDP-N-acetyl-alpha-D-glucosamine <=> UDP-N-acetyl-3-(1-carboxyvinyl)-D-glucosamine + Orthophosphate (R00660, EC 2.5.1.7). Catalysed by UDP-N-acetylglucosamine 1-carboxyvinyltransferase: murA (A5482_010495).
Step 6: UDP-N-acetyl-3-(1-carboxyvinyl)-D-glucosamine => UDP-N-acetylmuramate. UDP-N-acetylmuramate + NAD+ <=> UDP-N-acetyl-3-(1-carboxyvinyl)-D-glucosamine + NADH + H+ (R03191, EC 1.3.1.98). Catalysed by UDP-N-acetylmuramate dehydrogenase: murB (A5482_002230). Alternatively: UDP-N-acetylmuramate + NADP+ <=> UDP-N-acetyl-3-(1-carboxyvinyl)-D-glucosamine + NADPH + H+ (R03192, EC 1.3.1.98). Catalysed by UDP-N-acetylmuramate dehydrogenase: murB.

Further reactions
  1,6-Anhydro-N-acetyl-beta-muramate => N-Acetylmuramic acid 6-phosphate. ATP + 1,6-Anhydro-N-acetyl-beta-muramate + H2O <=> ADP + N-Acetylmuramic acid 6-phosphate (R12755, EC 2.7.1.170). Catalysed by anhydro-N-acetylmuramic acid kinase: A5482_003720.
  UDP-glucuronate => UDP-D-xylose. UDP-glucuronate <=> UDP-D-xylose + CO2 (R01384, EC 4.1.1.35). Catalysed by UDP-glucuronate decarboxylase: A5482_013530.
  UDP-glucose <=> UDP-alpha-D-galactose (R00291, EC 5.1.3.2). Catalysed by UDP-glucose 4-epimerase: galE (A5482_008890).
  UDP-N-acetyl-alpha-D-glucosamine <=> UDP-N-acetyl-D-mannosamine (R00420, EC 5.1.3.14). Catalysed by UDP-N-acetylglucosamine 2-epimerase (non-hydrolysing): wecB (A5482_007675).
  N-Acetyl-D-glucosamine 6-phosphate => D-Glucosamine 6-phosphate. N-Acetyl-D-glucosamine 6-phosphate + H2O <=> D-Glucosamine 6-phosphate + Acetate (R02059, EC 3.5.1.25). Catalysed by N-acetylglucosamine-6-phosphate deacetylase: nagA (A5482_008025).
  N-Acetylmuramic acid 6-phosphate <=> N-Acetyl-D-glucosamine 6-phosphate. (R)-Lactate + N-Acetyl-D-glucosamine 6-phosphate <=> N-Acetylmuramic acid 6-phosphate + H2O (R08555, EC 4.2.1.126). Catalysed by N-acetylmuramic acid 6-phosphate etherase: murQ (A5482_006715).
  alpha-D-Glucose 6-phosphate <=> beta-D-Fructose 6-phosphate (R02740, EC 5.3.1.9). Catalysed by glucose-6-phosphate isomerase: A5482_012120.
  alpha-D-Glucose 6-phosphate <=> D-Fructose 6-phosphate (R13199, EC 5.3.1.9). Catalysed by glucose-6-phosphate isomerase: A5482_012120.
  D-Glucose 1-phosphate => dTDP-glucose. dTTP + D-Glucose 1-phosphate <=> Diphosphate + dTDP-glucose (R02328, EC 2.7.7.24). Catalysed by glucose-1-phosphate thymidylyltransferase: rfbA (A5482_007920).

Modules complete in this genome
  UDP-GlcNAc biosynthesis, prokaryotes, Fru-6P => UDP-GlcNAc (M00909)
  UDP-MurNAc biosynthesis, Fru-6P => UDP-MurNAc (M00995)
